One subsystem of 449673.7 (emmamglass/ProbioticsAndWomensHealth), a genome-scale metabolic model of Bacteroides stercoris ATCC 43183: 3 reactions and 3 genes.
The model file names no subsystems; reactions are grouped by the subsystem or pathway that their identifiers have in BiGG, VMH, KEGG or MetaCyc, so a group may be only a fragment of its pathway.
Identifiers like dml:Dmul_11600 are KEGG genes, often of other species, which seem to stand in for this genome's matching genes.

- O2 + Myristoyl-CoA → H2O2 + (2E)-Tetradecenoyl-CoA in the cytosol. Acyl-Coa Oxidase (EC 1.3.3.6), encoded by dml:Dmul_11600 or lbj:LBJ_1648.
- Palmitoyl-CoA + O2 → (2E)-Hexadecenoyl-CoA + H2O2 in the cytosol. Acyl-Coa Oxidase (EC 1.3.3.6), encoded by dml:Dmul_11600 or lbj:LBJ_1648.
- Hexanoyl-CoA + O2 → (2E)-Hexenoyl-CoA + H2O2 in the cytosol. Acyl-Coa Oxidase (EC 1.3.3.6), encoded by dml:Dmul_11600 or fnu:FN1424 or lbj:LBJ_1648.

Genes: dml:Dmul_11600, lbj:LBJ_1648, fnu:FN1424

Subsystem: fatty acid beta-oxidation II (peroxisome)